Cardiolipin Biosynthesis CL(14:0/14:0/i-15:0/a-25:0) (SMP0199230)

Organism: Homo sapiens
Category: Metabolite Pathway / Metabolic

Description:
Cardiolipin (CL) is an important component of the inner mitochondrial membrane where it constitutes about 20% of the total lipid composition. It is essential for the optimal function of numerous enzymes that are involved in mitochondrial energy metabolism (Wikipedia). Cardiolipin biosynthesis occurs mainly in the mitochondria, but there also exists an alternative synthesis route for CDP-diacylglycerol that takes place in the endoplasmic reticulum. This second route may supplement this pathway. All membrane-localized enzymes are coloured dark green in the image. First, dihydroxyacetone phosphate (or glycerone phosphate) from glycolysis is used by the cytosolic enzyme glycerol-3-phosphate dehydrogenase [NAD(+)] to synthesize sn-glycerol 3-phosphate. Second, the mitochondrial outer membrane enzyme glycerol-3-phosphate acyltransferase esterifies an acyl-group to the sn-1 position of sn-glycerol 3-phosphate to form 1-acyl-sn-glycerol 3-phosphate (lysophosphatidic acid or LPA). Third, the enzyme 1-acyl-sn-glycerol-3-phosphate acyltransferase converts LPA into phosphatidic acid (PA or 1,2-diacyl-sn-glycerol 3-phosphate) by esterifying an acyl-group to the sn-2 position of the glycerol backbone. PA is then transferred to the inner mitochondrial membrane to continue cardiolipin synthesis. Fourth, magnesium-dependent phosphatidate cytidylyltransferase catalyzes the conversion of PA into CDP-diacylglycerol. Fifth, CDP-diacylglycerol--glycerol-3-phosphate 3-phosphatidyltransferase synthesizes phosphatidylglycerophosphate (PGP). Sixth, phosphatidylglycerophosphatase and protein-tyrosine phosphatase dephosphorylates PGP to form phosphatidylglycerol (PG). Last, cardiolipin synthase catalyzes the synthesis of cardiolipin by transferring a phosphatidyl group from a second CDP-diacylglycerol to PG. It requires a divalent metal cation cofactor.

Reactions among these elements:
1. Dihydroxyacetone phosphate + NADH => Glycerol 3-phosphate + NAD; enzyme: Glycerol-3-phosphate dehydrogenase [NAD(+)], cytoplasmic (GPD1)
2. CDP-DG(14:0/14:0) + Glycerol 3-phosphate => PGP(14:0/14:0) + Cytidine monophosphate; enzyme: CDP-diacylglycerol--glycerol-3-phosphate 3-phosphatidyltransferase, mitochondrial
3. Tetradecanoyl-CoA  + Glycerol 3-phosphate => Coenzyme A + LysoPA(14:0/0:0); enzyme: Glycerol-3-phosphate acyltransferase (GPAM), glycerol-3-phosphate acyltransferase
4. LysoPA(14:0/0:0) + Tetradecanoyl-CoA  => Coenzyme A + PA(14:0/14:0); enzyme: 1-Acyl-sn-glycerol-3-phosphate acyltransferase epsilon

Proteins:
Glycerol-3-phosphate dehydrogenase [NAD(+)], cytoplasmic (GPD1, P21695); 1-Acyl-sn-glycerol-3-phosphate acyltransferase epsilon (AGPAT5, Q9NUQ2); Phosphatidate cytidylyltransferase 2 (CDS2, O95674); CDP-diacylglycerol--glycerol-3-phosphate 3-phosphatidyltransferase, mitochondrial (PGS1, Q32NB8); Phosphatidylglycerophosphatase and protein-tyrosine phosphatase 1 (PTPMT1, Q8WUK0); Cardiolipin synthase (CRLS1, Q9UJA2); Glycerol-3-phosphate acyltransferase

Genes in the diagram:
GPAM

Metabolites:
CDP-DG(14:0/14:0); CDP-DG(i-15:0/a-25:0); Coenzyme A; Cytidine monophosphate; Cytidine triphosphate; Dihydroxyacetone phosphate; Glycerol 3-phosphate; Hydrogen Ion; LysoPA(14:0/0:0); NAD; NADH; PA(14:0/14:0); PG(16:0/16:0); PGP(14:0/14:0); Phosphate; Pyrophosphate; Tetradecanoyl-CoA ; Water

References:
PMID 16678169, PMID 21173190, PMID 22409430, PMID 16460752, PMID 24549054, PMID 7772607, PMID 14702039, PMID 17974005